Pathway: Mismatch repair - Magnetospirillum gryphiswaldense MSR-1 v2
KEGG pathway mgy03430
Organism: Magnetospirillum gryphiswaldense MSR-1 v2 (Prokaryotes > Bacteria > Alphaproteobacteria > Magnetospirillum)
The steps and any description are KEGG's general ones. This genome's genes are matched to them by orthology.
Only part of this genome's gene assignments is listed here.
Class: Genetic Information Processing > Replication and repair

[Genes]
- ligA (MGMSRv2__2178): DNA ligase (NAD+) [K01972; EC 6.5.1.2]
- dnaE (MGMSRv2__1114): DNA polymerase III subunit alpha [K02337; EC 2.7.7.7]
- dnaN (MGMSRv2__0002): DNA polymerase III subunit beta [K02338; EC 2.7.7.7]
- holC (MGMSRv2__4005): DNA polymerase III subunit chi [K02339; EC 2.7.7.7]
- dnaQ (MGMSRv2__3308): DNA polymerase III: epsilon subunit, 3-5 exonucleolytic proofreading function [K02342; EC 2.7.7.7]
- dnaX (MGMSRv2__2690): DNA polymerase III subunit gamma/tau [K02343; EC 2.7.7.7]
- mutS (MGMSRv2__3209): DNA mismatch repair protein MutS [K03555]
- mutL (MGMSRv2__2474): DNA mismatch repair protein MutL [K03572]
- xseA (MGMSRv2__3638): exodeoxyribonuclease VII large subunit [K03601; EC 3.1.11.6]
- xseB (MGMSRv2__1280): exodeoxyribonuclease VII small subunit [K03602; EC 3.1.11.6]
- uvrD (MGMSRv2__3850): ATP-dependent DNA helicase UvrD/PcrA/SRS2 [K03657; EC 5.6.2.4]
